Tryptophan metabolism in an organism or community that the file does not name
Subsystem of tarmodelcandida_based on seq (hongzhonglu/AlphaGEM), a genome-scale metabolic model of an organism or community that the file does not name. It holds 17 reactions and 12 genes.

reaction | equation | compartment | EC | gene rule | PMID
r_0178: aldehyde dehydrogenase (indole-3-acetaldehyde, NADP) | H2O + indol-3-ylacetaldehyde + NADP(+) => 2 H+ + indole-3-acetate + NADPH | mitochondrion | 1.2.1.5 | A0A1D8PGT5 | 9675847
r_0567: indole-3-pyruvate decarboxylase | H+ + indole-3-pyruvate => carbon dioxide + indol-3-ylacetaldehyde | cytosol | 4.1.1.-, 4.1.1.1, 4.1.1.43, 4.1.1.74 | P83779 | 12902239
r_4294: Indole-3-acetaldehyde:NAD+ oxidoreductase | H2O + indol-3-ylacetaldehyde + NAD => 2 H+ + indole-3-acetate + NADH | cytosol | 1.2.1.3 | A0A1D8PC76 | -
r_0694: L-tryptophan:oxygen 2,3-oxidoreductase (decyclizing) | L-tryptophan + oxygen => N-formyl-L-kynurenine | cytosol | 1.13.11.52 | A0A1D8PN08 | 12062417
r_0762: N-formyl-L-kynurenine amidohydrolase | H2O + N-formyl-L-kynurenine => formate + H+ + L-kynurenine | cytosol | 3.5.1.9 | Q59ZV4 | 18205391
r_0670: kynureninase | H2O + L-kynurenine => anthranilate + H+ + L-alanine | cytosol | 3.7.1.3 | Q59QC4 | 12062417
r_2112: kynurenine aminotransferase | L-kynurenine + pyruvate <=> H2O + L-alanine + kynurenic acid | cytosol | 2.6.1.7 | A0A1D8PGM8 | 18205391
r_2113: spontaneous kynurenic acid to quinaldic acid | 2 H+ + NADPH + kynurenic acid => H2O + NADP(+) + quinaldic acid | cytosol | - | - | 18205391
r_0671: kynurenine 3-monooxygenase | H+ + L-kynurenine + NADPH + oxygen => 3-hydroxy-L-kynurenine + H2O + NADP(+) | cytosol | 1.14.13.9 | Q5A7M3 | 12062417
r_0045: 3-hydroxy-L-kynurenine hydrolase | 3-hydroxy-L-kynurenine + H2O => 3-hydroxyanthranilate + H+ + L-alanine | cytosol | 3.7.1.3 | Q59QC4 | -
r_0058: 3-hydroxyanthranilate 3,4-dioxygenase | 3-hydroxyanthranilate + oxygen => 2-amino-3-carboxymuconate-6-semialdehyde | cytosol | 1.13.11.6 | Q59K86 | 9539135
r_2114: spontaneous 2-amino-3-carboxymuconate-6-semialdehyde to quinolinate | 2-amino-3-carboxymuconate-6-semialdehyde => H+ + H2O + quinolinate | cytosol | - | - | 18205391
r_0695: L-tyrosine N-formyltransferase | 10-formyl-THF + L-tyrosine => H+ + N-formyl-L-tyrosine + THF | cytosol | - | A0A1D8PSU4 | 8706696
r_0763: N-formyltyrosine oxidase | H+ + 2 N-formyl-L-tyrosine + NADPH => N,N'-diformyldityrosine + NADP(+) | cytosol | 1.14.14.- | Q5A6K0 and A0A1D8PSU4 | 8706696
r_0920: phytoceramidase | cerotic acid + phytosphingosine => ceramide-2 (C26) + H2O | er | 1.14.14.- | Q5A6K0 | -
r_4228: Indole-3-acetamide amidohydrolase | H2O + (Indol-3-yl)acetamide => ammonium + indole-3-acetate | cytosol | 3.5.1.4 | A0A1D8PPY3 | -
r_4301: 5-Hydroxyindoleacetaldehyde:NAD+ oxidoreductase | H2O + NAD + 5-Hydroxyindoleacetaldehyde <=> 2 H+ + NADH + 5-Hydroxyindoleacetate | cytosol | 1.2.1.3 | A0A1D8PC76 | -